SRR9222463.asm1 (Gibbons-Lab/2021_microbiome_course_data): Pyrimidine metabolism
Organism: an organism or community that the file does not name
8 reactions and 7 genes.
The model file names no subsystems; reactions are grouped by the subsystem or pathway that their identifiers have in BiGG, VMH, KEGG or MetaCyc, so a group may be only a fragment of its pathway.

1. Beta-ureidopropionase, EC 3.5.1.6
   N-Carbamoyl-beta-alanine + H2O + 2 H+ → Beta-Alanine + CO2 + Ammonium  (cytosol)
   Rhea 11184, 11185; KEGG R00905; MetaNetX MNXR96347

2. DCMP deaminase, EC 3.5.4.12
   DCMP + H2O + H+ → DUMP + Ammonium  (cytosol)
   Genes: k79_13_16 or k79_161_18 or k79_62_104
   Rhea 22924, 22925; KEGG R01663; MetaNetX MNXR97185

3. Pyrimidine-nucleoside phosphorylase (cytosine), EC 2.4.2.2
   Cytosine + Alpha-D-Ribose 1-phosphate ⇌ Cytidine + Phosphate  (cytosol)
   Genes: k79_142_28
   KEGG R02296; MetaNetX MNXR103376

4. ITP:cytidine 5'-phosphotransferase, EC 2.7.1.48
   Cytidine + ITP → CMP + H+ + IDP  (cytosol)
   Genes: k79_127_17
   KEGG R00962; MetaNetX MNXR100885

5. Pyruvate kinase(5), EC 2.7.1.40
   H+ + IDP + Phosphoenolpyruvate → ITP + Pyruvate  (cytosol)
   Genes: k79_12_8
   KEGG R00724; MetaNetX MNXR103374

6. Uridine kinase (ITP:Uridine), EC 2.7.1.48
   ITP + Uridine → H+ + IDP + UMP  (cytosol)
   Genes: k79_127_17
   KEGG R00970; MetaNetX MNXR105164

7. RNTR3_2
   CTP + Reduced FMN → DCTP + FMN C17H19N4O9P + H2O  (cytosol)
   Genes: k79_27_38

8. RNTR4_2
   Reduced FMN + UTP → DUTP + FMN C17H19N4O9P + H2O  (cytosol)
   Genes: k79_27_38